# Fluorobenzoate degradation - Pseudomonas syringae pv. tagetis
KEGG pathway psyi00364
Organism: Pseudomonas syringae pv. tagetis (Prokaryotes > Bacteria > other Gammaproteobacteria > Pseudomonas)
Projected from a reference pathway through KEGG orthologs, so not all of it need apply to this organism.
Class: Metabolism > Xenobiotics biodegradation and metabolism

Reactions:
  5-Fluoromuconolactone => 2-Maleylacetate. 5-Fluoromuconolactone + H2O <=> 2-Maleylacetate + Hydrofluoric acid (R08120, EC 3.1.1.45). Catalysed by carboxymethylenebutenolidase: MME58_13380.
  4-Fluoromuconolactone => 2-Maleylacetate. 4-Fluoromuconolactone + H2O <=> 2-Maleylacetate + Hydrofluoric acid (R08121, EC 3.1.1.45). Catalysed by carboxymethylenebutenolidase: MME58_13380.
